Organism: Saccharomyces cerevisiae
Category: Metabolite Pathway / Metabolic

Summary
The biosynthesis of cardiolipin (CL) begins in the endoplasmic reticulum. Glycerone phosphate interacts with an NADPH resulting in the release of NADP and glycerol 3-phosphate. Glycerol 3-phosphate reacts with glycerol-3-phosphate O-acyltransferase resulting in the release of 1-acyl-sn-glycerol 3-phosphate (lysophosphatidic acid or LysoPA). The resulting compound reacts with an acyl-CoA via lysophosphatidate acyltransferase, resulting in the release of a phosphatidic acid (PA or 1,2-diacyl-sn-glycerol 3-phosphate). Phosphatidic acid is transported to the mitochondrial outer membrane. Once in, it gets transported into the mitochondrial inner membrane. The phosphatidic acid reacts with cytidine triphosphate through a phosphatidate cytidyltransferase resulting in the release of a CDP-diacylglycerol (CDP-DG). The resulting compound reacts with a glycerol 3-phosphate through a CDP-diacylglycerol-glycerol-3-phosphate 3-phosphatidyltransferase resulting in the release of cytidine monophosphate and phosphatidylglycerophosphate (PGP). PGP reacts with phosphatidylglycerophosphatase GEP4 resulting in the release of phosphatidylglycerol (PG). PG reacts with a CDP-DG through a cardiolipin synthase resulting in the release of CL and cytidine monophosphate. Cardiolipin remodelling begins with the removal of an acyl chain to form 1-monolysocardiolipin (1-MLCL) via the lipase Cld1p. This is followed by the enzyme Taz1p transferring an acyl chain from a phospholipid (e.g. phosphatidylcholine) to reform cardiolipin.

Steps
1. Hydrogen Ion + Glycerone phosphate + NADPH => NADP + Glycerol 3-phosphate
2. (2E)-Hexadecenoyl-CoA + Glycerol 3-phosphate => Coenzyme A + 1-palmitoylglycerol 3-phosphate; catalyst: Glycerol-3-phosphate O-acyltransferase (GPT2, SCT1)
3. Palmityl-CoA + 1-palmitoylglycerol 3-phosphate => Coenzyme A + PA(10:0/15:1(9Z)); catalyst: oleoyl-CoA: lysophosphatidate acyltransferase (LOA1, ALE1, TGL4, SLC1, TGL5)
4. Transport: PA(10:0/15:1(9Z)) [Endoplasmic Reticulum] => PA(10:0/15:1(9Z)) [Mitochondrial Outer Membrane]; transporter: ERMES COMPLEX (MMM1, MDM12, MDM10, MDM34)
5. Transport: PA(10:0/15:1(9Z)) [Mitochondrial Outer Membrane] => PA(10:0/15:1(9Z)) [Inner Membrane]; transporter: Ups1/Mdm35p heterodimer (UPS1, MDM35)
6. Cytidine triphosphate + PA(10:0/15:1(9Z)) + Hydrogen Ion => Pyrophosphate + CDP-DG(10:0/15:1(9Z)); catalyst: Phosphatidate cytidylyltransferase (CDS1, TAM41); EC 2.7.7.41
7. Glycerol 3-phosphate + CDP-DG(10:0/15:1(9Z)) => Cytidine monophosphate + PGP(16:0/16:0) + Hydrogen Ion; catalyst: CDP-diacylglycerol--glycerol-3-phosphate 3-phosphatidyltransferase (PGS1); EC 2.7.8.5
8. Water + PGP(16:0/16:0) => PG(16:0/16:0) + Phosphate; catalyst: Phosphatidylglycerophosphatase GEP4, mitochondrial (GEP4); EC 3.1.3.27
9. PG(16:0/16:0) + CDP-DG(15:1(9Z)/30:0) => Cytidine monophosphate + Hydrogen Ion + CL(10:0/15:1(9Z)/15:1(9Z)/30:0); catalyst: Cardiolipin synthase (CMP-forming) (CRD1); EC 2.7.8.41
10. CL(10:0/15:1(9Z)/15:1(9Z)/30:0) => CL(10:0/15:1(9Z)/15:1(9Z)/30:0) (the change is not specified)
11. CL(10:0/15:1(9Z)/15:1(9Z)/30:0) => 1-MLCL(0:0/10:0/15:1(9Z)/15:1(9Z)); catalyst: lipase Cldp1 (CENPK1137D_3078)
12. 1-MLCL(0:0/10:0/15:1(9Z)/15:1(9Z)) => 2-MLCL(10:0/15:1(9Z)/15:1(9Z)/0:0)
13. 2-MLCL(10:0/15:1(9Z)/15:1(9Z)/0:0) => 2-MLCL(10:0/15:1(9Z)/15:1(9Z)/0:0) (the change is not specified)
14. 2-MLCL(10:0/15:1(9Z)/15:1(9Z)/0:0) => CL(10:0/15:1(9Z)/15:1(9Z)/30:0); catalyst: transacylase Taz1p (CENPK1137D_1833)

Proteins
Glycerol-3-phosphate O-acyltransferase 2 (GPT2, P36148); Glycerol-3-phosphate O-acyltransferase 1 (SCT1, P32784); acyl-CoA:lyso-phospholipid acyltransferase (ALE1, Q08548); Probable 1-acyl-sn-glycerol-3-phosphate acyltransferase (SLC1, P33333); Lipase 4 (TGL4, P36165); Lysophosphatidic acid:oleoyl-CoA acyltransferase 1 (LOA1, Q06508); Lipase 5 (TGL5, Q12043); CDP-diacylglycerol--glycerol-3-phosphate 3-phosphatidyltransferase (PGS1, P25578); Phosphatidate cytidylyltransferase, mitochondrial (TAM41, P53230); Phosphatidylglycerophosphatase GEP4, mitochondrial (GEP4, P38812); Protein UPS1, mitochondrial (UPS1, Q05776); Mitochondrial distribution and morphology protein 34 (MDM34, P53083); Phosphatidate cytidylyltransferase (CDS1, P38221); Mitochondrial distribution and morphology protein 35 (MDM35, O60200); Maintenance of mitochondrial morphology protein 1 (MMM1, P41800); Mitochondrial distribution and morphology protein 10 (MDM10, P18409); Mitochondrial distribution and morphology protein 12 (MDM12, Q92328); Cardiolipin synthase (CMP-forming) (CRD1, Q07560); lipase Cldp1 (CENPK1137D_3078, N1P9W4); transacylase Taz1p (CENPK1137D_1833, N1NWI7)

Metabolites
(2E)-Hexadecenoyl-CoA; 1-MLCL(0:0/10:0/15:1(9Z)/15:1(9Z)); 1-palmitoylglycerol 3-phosphate; 2-MLCL(10:0/15:1(9Z)/15:1(9Z)/0:0); CDP-DG(10:0/15:1(9Z)); CDP-DG(15:1(9Z)/30:0); CL(10:0/15:1(9Z)/15:1(9Z)/30:0); Coenzyme A; Cytidine monophosphate; Cytidine triphosphate; Glycerol 3-phosphate; Glycerone phosphate; Hydrogen Ion; NADP; NADPH; PA(10:0/15:1(9Z)); PG(16:0/16:0); PGP(16:0/16:0); Palmityl-CoA; Phosphate; Pyrophosphate; Water

References
PMID 8196651, PMID 7961476, PMID 15210723, PMID 7476212, PMID 8789261, PMID 9169874, PMID 11544256, PMID 8196765, PMID 24374639, PMID 7608137, PMID 1332308, PMID 8972579, PMID 8203164

Pathway: Cardiolipin Biosynthesis CL(10:0/15:1(9Z)/15:1(9Z)/30:0) (SMP0004265, PW005063)